Beta-alanine metabolism in Escherichia coli FRIK1999
Subsystem of AGORA2 Escherichia coli FRIK1999, a genome-scale metabolic model of Escherichia coli FRIK1999, version 2.01. It holds 8 reactions and 18 genes.

- 4-Aminobutanal + Water + Nicotinamide adenine dinucleotide -> 4-Aminobutanoate + 2 proton + Nicotinamide adenine dinucleotide - reduced in the cytosol. Aminobutyraldehyde Dehydrogenase (EC 1.2.1.-, 1.2.1.19, 1.2.1.3), encoded by (WP_000153502.1 or WP_000048659.1 or WP_000115947.1 or WP_001075665.1 or WP_001301920.1) or BF05_RS15480 or (WP_000799956.1 or BF05_RS05020) or BF05_RS15595.
- 4-Aminobutanal + Water + Nicotinamide adenine dinucleotide phosphate <-> 4-Aminobutanoate + 2 proton + Nicotinamide adenine dinucleotide phosphate - reduced in the cytosol. 4-Aminobutyraldehyde:nad[c]+ oxidoreductase (EC 1.2.1.3), encoded by WP_000153502.1 or WP_000048659.1 or WP_001075665.1 or WP_000115947.1 or WP_001301920.1.
- L-aspartate + proton -> beta-alanine + Carbon dioxide in the cytosol. Aspartate 1-Decarboxylase (EC 4.1.1.11, 4.1.1.15), encoded by 1005477.3.258.peg.
- Anserine + Water <-> 3-Methylhistidine + beta-alanine in the cytosol. beta-Alanyl-N(pai)-methyl-L-histidine hydrolase, encoded by WP_000444585.1.
- beta-Alanopine + Water + Nicotinamide adenine dinucleotide <-> beta-alanine + proton + Nicotinamide adenine dinucleotide - reduced + Pyruvate in the cytosol. N-(D-1-carboxyethyl)-beta-alanine:NAD+ oxidoreductase(beta-alanine-forming), encoded by WP_000624372.1 or BF05_RS24575.
- Water + N-Acetyl-beta-alanine <-> Acetate + beta-alanine in the cytosol. N-Acetyl-beta-alanine amidohydrolase, encoded by WP_000271153.1 or BF05_RS21000 or WP_001301829.1.
- beta-Alanyl-CoA <-> proton + Ammonium + acryloyl-CoA(4-) in the cytosol. beta-Alanyl-CoA cmmonia-lyase, encoded by BF05_RS02095 or WP_001230094.1.
- beta-Aminopropion aldehyde + Water + Nicotinamide adenine dinucleotide -> beta-alanine + 2 proton + Nicotinamide adenine dinucleotide - reduced in the cytosol. Beta-Aminopropion Aldehyde:NAD+ Oxidoreductase, encoded by (WP_000115947.1 or WP_001075665.1 or WP_001301920.1 or WP_000153502.1 or WP_000048659.1) or BF05_RS15595.